Pathway: Metabolic pathways - Altererythrobacter sp. N1 (part 3 of 4)
KEGG pathway altn01100
Organism: Altererythrobacter sp. N1 (Prokaryotes > Bacteria > Alphaproteobacteria > Altererythrobacter)
Genes are placed on KEGG's reference pathway by orthology. The organism may not use every step.
Only part of this genome's gene assignments is listed here.

[NAD biosynthesis, aspartate => quinolinate => NAD (module M00115, partly present)]
4. Nicotinate D-ribonucleotide <=> Deamino-NAD+. Reaction R03005.
5. Deamino-NAD+ <=> NAD+. Reaction R00189 or R00257.

[Isoleucine biosynthesis, pyruvate => 2-oxobutanoate (module M00535, partly present)]
1. Pyruvate <=> (R)-2-Methylmalate. Reaction R07399.
2. (R)-2-Methylmalate <=> 2-Methylmaleate. (R)-2-Methylmalate <=> 2-Methylmaleate + H2O (R03896, EC 4.2.1.35). Catalysed by 3-isopropylmalate/(R)-2-methylmalate dehydratase large subunit: leuC; 3-isopropylmalate/(R)-2-methylmalate dehydratase small subunit: leuD.
3. 2-Methylmaleate <=> D-erythro-3-Methylmalate. 2-Methylmaleate + H2O <=> D-erythro-3-Methylmalate (R03898, EC 4.2.1.35). Catalysed by 3-isopropylmalate/(R)-2-methylmalate dehydratase large subunit: leuC; 3-isopropylmalate/(R)-2-methylmalate dehydratase small subunit: leuD.
4. D-erythro-3-Methylmalate <=> 2-Oxobutanoate. 2-Oxobutanoate + CO2 + NADH + H+ <=> D-erythro-3-Methylmalate + NAD+ (R00994, EC 1.1.1.85). Catalysed by 3-isopropylmalate dehydrogenase: leuB.

[Pantothenate biosynthesis, 2-oxoisovalerate/spermine => pantothenate (module M00913, partly present)]
1. 3-Methyl-2-oxobutanoic acid <=> 2-Dehydropantoate. 5,10-Methylenetetrahydrofolate + 3-Methyl-2-oxobutanoic acid + H2O <=> Tetrahydrofolate + 2-Dehydropantoate (R01226, EC 2.1.2.11). Catalysed by 3-methyl-2-oxobutanoate hydroxymethyltransferase: panB (LBX01_12565).
2. 2-Dehydropantoate <=> (R)-Pantoate. Reaction R02472.
3. New starting compound: Spermine <=> 3-Aminopropanal. Reaction R09076.
4. 3-Aminopropanal <=> beta-Alanine. 3-Aminopropanal + NAD+ + H2O <=> beta-Alanine + NADH + H+ (R00904, EC 1.2.1.3). Catalysed by aldehyde dehydrogenase (NAD+): LBX01_06660.
5. (R)-Pantoate + beta-Alanine <=> Pantothenate. ATP + (R)-Pantoate + beta-Alanine <=> AMP + Diphosphate + Pantothenate (R02473, EC 6.3.2.1). Catalysed by pantoate--beta-alanine ligase: panC (LBX01_06070).

[Thiamine biosynthesis, archaea, AIR (+ NAD+) => TMP/TPP (module M00896, partly present)]
1. Glycine + NAD+ <=> ADP-5-ethyl-4-methylthiazole-2-carboxylate. Reaction R12026.
2. ADP-5-ethyl-4-methylthiazole-2-carboxylate <=> 2-(2-Carboxy-4-methylthiazol-5-yl)ethyl phosphate. Reaction R10711.
3. New starting compound: Aminoimidazole ribotide <=> 4-Amino-2-methyl-5-(phosphooxymethyl)pyrimidine. Aminoimidazole ribotide + S-Adenosyl-L-methionine <=> 4-Amino-2-methyl-5-(phosphooxymethyl)pyrimidine + 5'-Deoxyadenosine + L-Methionine + Formate + CO (R03472, EC 4.1.99.17). Catalysed by phosphomethylpyrimidine synthase: thiC (LBX01_15965).
4. 4-Amino-2-methyl-5-(phosphooxymethyl)pyrimidine <=> 4-Amino-5-hydroxymethyl-2-methylpyrimidine diphosphate. ATP + 4-Amino-2-methyl-5-(phosphooxymethyl)pyrimidine <=> ADP + 4-Amino-5-hydroxymethyl-2-methylpyrimidine diphosphate (R04509, EC 2.7.4.7). Catalysed by hydroxymethylpyrimidine/phosphomethylpyrimidine kinase: thiD (LBX01_15375).
5. 4-Amino-5-hydroxymethyl-2-methylpyrimidine diphosphate + 2-(2-Carboxy-4-methylthiazol-5-yl)ethyl phosphate <=> Thiamin monophosphate. Reaction R10712.
6. Thiamin monophosphate <=> Thiamin diphosphate. ATP + Thiamin monophosphate <=> ADP + Thiamin diphosphate (R00617, EC 2.7.4.16). Catalysed by thiamine-monophosphate kinase: thiL (LBX01_09010).

[Serine biosynthesis, glycerate-3P => serine (module M00020, partly present)]
1. 3-Phospho-D-glycerate <=> 3-Phosphonooxypyruvate. 3-Phospho-D-glycerate + NAD+ <=> 3-Phosphonooxypyruvate + NADH + H+ (R01513, EC 1.1.1.95). Catalysed by D-3-phosphoglycerate dehydrogenase / 2-oxoglutarate reductase: serA (LBX01_14495).
2. 3-Phosphonooxypyruvate <=> O-Phospho-L-serine. Reaction R04173.
3. O-Phospho-L-serine <=> L-Serine. O-Phospho-L-serine + H2O <=> L-Serine + Orthophosphate (R00582, EC 3.1.3.3). Catalysed by phosphoserine phosphatase: serB (LBX01_12445).

[Methionine degradation (module M00035, partly present)]
1. L-Methionine <=> S-Adenosyl-L-methionine. Orthophosphate + Diphosphate + S-Adenosyl-L-methionine <=> ATP + L-Methionine + H2O (R00177, EC 2.5.1.6). Catalysed by S-adenosylmethionine synthetase: metK (LBX01_01375).
2. S-Adenosyl-L-methionine <=> S-Adenosyl-L-homocysteine. Reaction R04858.
3. S-Adenosyl-L-homocysteine <=> L-Homocysteine. S-Adenosyl-L-homocysteine + H2O <=> Adenosine + L-Homocysteine (R00192, EC 3.13.2.1). Catalysed by adenosylhomocysteinase: ahcY (LBX01_10805).
4. L-Serine + L-Homocysteine <=> L-Cystathionine. Reaction R01290.

[Propanoyl-CoA metabolism, propanoyl-CoA => succinyl-CoA (module M00741, partly present)]
1. Propanoyl-CoA <=> (S)-Methylmalonyl-CoA. Reaction R01859.
2. (S)-Methylmalonyl-CoA <=> (R)-Methylmalonyl-CoA. (R)-Methylmalonyl-CoA <=> (S)-Methylmalonyl-CoA (R02765, EC 5.1.99.1). Catalysed by methylmalonyl-CoA/ethylmalonyl-CoA epimerase: mce (LBX01_10695).
3. (R)-Methylmalonyl-CoA <=> Succinyl-CoA (R00833, EC 5.4.99.2). Catalysed by methylmalonyl-CoA mutase: scpA (LBX01_10700).

[UDP-Glc biosynthesis, Glc => UDP-Glc (module M00549, partly present)]
1. alpha-D-Glucose <=> alpha-D-Glucose 6-phosphate. ATP + alpha-D-Glucose <=> ADP + alpha-D-Glucose 6-phosphate (R01786, EC 2.7.1.2). Catalysed by glucokinase: glk (LBX01_15870).
2. alpha-D-Glucose 6-phosphate <=> D-Glucose 1-phosphate. Reaction R00959.
3. D-Glucose 1-phosphate <=> UDP-glucose. UTP + D-Glucose 1-phosphate <=> Diphosphate + UDP-glucose (R00289, EC 2.7.7.9). Catalysed by UTP--glucose-1-phosphate uridylyltransferase: LBX01_02865.

[Guanine ribonucleotide degradation, GMP => Urate (module M00959, partly present)]
1. GMP <=> Guanosine. GMP + H2O <=> Guanosine + Orthophosphate (R01227, EC 3.1.3.5). Catalysed by 5'/3'-nucleotidase: surE.
2. Guanosine <=> Guanine. Guanosine + Orthophosphate <=> Guanine + alpha-D-Ribose 1-phosphate (R02147, EC 2.4.2.1). Catalysed by purine-nucleoside/S-methyl-5'-thioadenosine phosphorylase / adenosine deaminase: pgeF.
3. Guanine <=> Xanthine. Reaction R01676.
4. Xanthine <=> Urate. Reaction R02103 or R02107.

[Further reactions]
  Acetyl-CoA <=> Malonyl-CoA. ATP + Acetyl-CoA + HCO3- <=> ADP + Orthophosphate + Malonyl-CoA (R00742, EC 6.4.1.2). Catalysed by acetyl-CoA carboxylase, biotin carboxylase subunit: accC (LBX01_07150); acetyl-CoA carboxylase carboxyl transferase subunit beta: accD (LBX01_13230); acetyl-CoA carboxylase biotin carboxyl carrier protein: accB (LBX01_07155).
  3-Oxopropanoate <=> 3-Hydroxypropanoate. 3-Hydroxypropanoate + NADP+ <=> 3-Oxopropanoate + NADPH + H+ (R09289, EC 1.1.1.-). Catalysed by 3-hydroxypropanoate dehydrogenase: LBX01_10485.
  3-Hydroxypropionyl-CoA <=> Propenoyl-CoA. 3-Hydroxypropionyl-CoA <=> Propenoyl-CoA + H2O (R03045, EC 4.2.1.17). Catalysed by enoyl-CoA hydratase: LBX01_10430.
  Malonyl-CoA + Acyl-carrier protein <=> Malonyl-[acyl-carrier protein]. Malonyl-CoA + Acyl-carrier protein <=> CoA + Malonyl-[acyl-carrier protein] (R01626, EC 2.3.1.39). Catalysed by [acyl-carrier-protein] S-malonyltransferase: fabD (LBX01_12965).
  4-Hydroxy-2-oxopentanoate <=> Pyruvate + Acetaldehyde. Acetaldehyde + Pyruvate <=> 4-Hydroxy-2-oxopentanoate (R00750, EC 4.1.3.39). Catalysed by 4-hydroxy-2-oxovalerate/4-hydroxy-2-oxohexanoate aldolase: dmpG (LBX01_06750).
  Acetaldehyde <=> Acetyl-CoA. Acetaldehyde + CoA + NAD+ <=> Acetyl-CoA + NADH + H+ (R00228, EC 1.2.1.10). Catalysed by acetaldehyde/propanal dehydrogenase: LBX01_06755.
  4-Hydroxy-2-oxohexanoic acid <=> Pyruvate + Propanal. Propanal + Pyruvate <=> 4-Hydroxy-2-oxohexanoic acid (R05298, EC 4.1.3.43). Catalysed by 4-hydroxy-2-oxovalerate/4-hydroxy-2-oxohexanoate aldolase: dmpG.
  Propanal <=> Propanoyl-CoA. Propanal + NAD+ + CoA <=> Propanoyl-CoA + NADH + H+ (R09097, EC 1.2.1.87). Catalysed by acetaldehyde/propanal dehydrogenase: LBX01_06755.
  3-Oxo-OPC8-CoA <=> OPC6-CoA. OPC6-CoA + Acetyl-CoA <=> CoA + 3-Oxo-OPC8-CoA (R07891, EC 2.3.1.16). Catalysed by acetyl-CoA acyltransferase: LBX01_16245.
  3-Oxo-OPC6-CoA <=> OPC4-CoA. OPC4-CoA + Acetyl-CoA <=> CoA + 3-Oxo-OPC6-CoA (R07895, EC 2.3.1.16). Catalysed by acetyl-CoA acyltransferase: LBX01_16245.
  3-Oxo-OPC4-CoA <=> (+)-7-Isojasmonic acid CoA. (+)-7-Isojasmonic acid CoA + Acetyl-CoA <=> CoA + 3-Oxo-OPC4-CoA (R07899, EC 2.3.1.16). Catalysed by acetyl-CoA acyltransferase: LBX01_16245.
  Phosphoenolpyruvate <=> Oxaloacetate. Orthophosphate + Oxaloacetate <=> H2O + Phosphoenolpyruvate + CO2 (R00345, EC 4.1.1.31). Catalysed by phosphoenolpyruvate carboxylase: LBX01_15860.
  Acetoacetyl-CoA <=> (R)-3-Hydroxybutanoyl-CoA. (R)-3-Hydroxybutanoyl-CoA + NADP+ <=> Acetoacetyl-CoA + NADPH + H+ (R01977, EC 1.1.1.36). Catalysed by acetoacetyl-CoA reductase: phbB (LBX01_02840).
  (2S)-Ethylmalonyl-CoA <=> (2R)-Ethylmalonyl-CoA (R09979, EC 5.1.99.1). Catalysed by methylmalonyl-CoA/ethylmalonyl-CoA epimerase: mce.
  2-Oxoglutarate <=> L-Glutamate. L-Glutamate + NADP+ + H2O <=> 2-Oxoglutarate + Ammonia + NADPH + H+ (R00248, EC 1.4.1.13). Catalysed by glutamate synthase (NADPH) large chain: gltB (LBX01_02760).
  7,8-Dihydroneopterin 3'-triphosphate <=> 7,8-Dihydroneopterin. 7,8-Dihydroneopterin 3'-triphosphate + 3 H2O <=> 7,8-Dihydroneopterin + 3 Orthophosphate (R04620, EC 3.1.3.1). Catalysed by alkaline phosphatase D: LBX01_02915.
  6-(Hydroxymethyl)-7,8-dihydropterin <=> 6-Hydroxymethyl-7,8-dihydropterin diphosphate. ATP + 6-(Hydroxymethyl)-7,8-dihydropterin <=> AMP + 6-Hydroxymethyl-7,8-dihydropterin diphosphate (R03503, EC 2.7.6.3). Catalysed by 2-amino-4-hydroxy-6-hydroxymethyldihydropteridine diphosphokinase: folK (LBX01_07070).
  6-(Hydroxymethyl)-7,8-dihydropterin <=> Dihydropteroate. 6-(Hydroxymethyl)-7,8-dihydropterin + 4-Aminobenzoate <=> Dihydropteroate + H2O (R03066, EC 2.5.1.15). Catalysed by dihydropteroate synthase: folP (LBX01_14020).
  6-Hydroxymethyl-7,8-dihydropterin diphosphate <=> Dihydropteroate. 6-Hydroxymethyl-7,8-dihydropterin diphosphate + 4-Aminobenzoate <=> Diphosphate + Dihydropteroate (R03067, EC 2.5.1.15). Catalysed by dihydropteroate synthase: folP.
  5'-Methylthioadenosine <=> S-Methyl-5-thio-D-ribose 1-phosphate. 5'-Methylthioadenosine + Orthophosphate <=> Adenine + S-Methyl-5-thio-D-ribose 1-phosphate (R01402, EC 2.4.2.28). Catalysed by 5'-methylthioadenosine phosphorylase: mtnP (LBX01_16230); purine-nucleoside/S-methyl-5'-thioadenosine phosphorylase / adenosine deaminase: pgeF.
  4-Methylthio-2-oxobutanoic acid <=> L-Methionine. 4-Methylthio-2-oxobutanoic acid + L-Glutamate <=> L-Methionine + 2-Oxoglutarate (R07396, EC 2.6.1.57). Catalysed by aromatic-amino-acid transaminase: LBX01_00855.
  Uroporphyrinogen III <=> Precorrin 2. 2 S-Adenosyl-L-methionine + Uroporphyrinogen III <=> 2 S-Adenosyl-L-homocysteine + Precorrin 2 (R03194, EC 2.1.1.107). Catalysed by uroporphyrin-III C-methyltransferase: cobA (LBX01_14585).
  5-Oxopentanoate <=> Glutarate. 5-Oxopentanoate + NAD+ + H2O <=> Glutarate + NADH + H+ (R02401, EC 1.2.1.20). Catalysed by succinate-semialdehyde dehydrogenase / glutarate-semialdehyde dehydrogenase: LBX01_01230.
  Hydrogenobyrinate a,c diamide <=> Cob(II)yrinate a,c diamide. Hydrogenobyrinate a,c diamide + Cobalt ion + ATP + H2O <=> Cob(II)yrinate a,c diamide + Orthophosphate + ADP + H+ (R05227, EC 6.6.1.2). Catalysed by cobaltochelatase CobS: cobS (LBX01_09080); cobaltochelatase CobT: cobT (LBX01_13460).
  GTP <=> 2,5-Diamino-6-(5-phospho-D-ribosylamino)pyrimidin-4(3H)-one. GTP + 4 H2O <=> Formate + 2,5-Diamino-6-(5-phospho-D-ribosylamino)pyrimidin-4(3H)-one + 2 Orthophosphate (R00425, EC 3.5.4.25). Catalysed by GTP cyclohydrolase II: ribA (LBX01_02620); 3,4-dihydroxy 2-butanone 4-phosphate synthase / GTP cyclohydrolase II: ribB (LBX01_13935).
  2,5-Diamino-6-(5-phospho-D-ribosylamino)pyrimidin-4(3H)-one <=> 5-Amino-6-(5'-phosphoribosylamino)uracil. 2,5-Diamino-6-(5-phospho-D-ribosylamino)pyrimidin-4(3H)-one + H2O <=> 5-Amino-6-(5'-phosphoribosylamino)uracil + Ammonia (R03459, EC 3.5.4.26). Catalysed by diaminohydroxyphosphoribosylaminopyrimidine deaminase / 5-amino-6-(5-phosphoribosylamino)uracil reductase: ribD (LBX01_00840).
  5-Amino-6-(5'-phosphoribosylamino)uracil <=> 5-Amino-6-(5'-phospho-D-ribitylamino)uracil. 5-Amino-6-(5'-phospho-D-ribitylamino)uracil + NADP+ <=> 5-Amino-6-(5'-phosphoribosylamino)uracil + NADPH + H+ (R03458, EC 1.1.1.193). Catalysed by diaminohydroxyphosphoribosylaminopyrimidine deaminase / 5-amino-6-(5-phosphoribosylamino)uracil reductase: ribD.
  D-Ribulose 5-phosphate <=> L-3,4-Dihydroxybutan-2-one 4-phosphate. D-Ribulose 5-phosphate <=> L-3,4-Dihydroxybutan-2-one 4-phosphate + Formate (R07281, EC 4.1.99.12). Catalysed by 3,4-dihydroxy 2-butanone 4-phosphate synthase / GTP cyclohydrolase II: ribB.
  5-Amino-6-(1-D-ribitylamino)uracil + L-3,4-Dihydroxybutan-2-one 4-phosphate <=> 6,7-Dimethyl-8-(D-ribityl)lumazine. 5-Amino-6-(1-D-ribitylamino)uracil + L-3,4-Dihydroxybutan-2-one 4-phosphate <=> 6,7-Dimethyl-8-(D-ribityl)lumazine + 2 H2O + Orthophosphate (R04457, EC 2.5.1.78). Catalysed by 6,7-dimethyl-8-ribityllumazine synthase: ribH (LBX01_12280).
  4-Hydroxybenzoate + all-trans-Polyprenyl diphosphate <=> 4-Hydroxy-3-polyprenylbenzoate. all-trans-Polyprenyl diphosphate + 4-Hydroxybenzoate <=> 4-Hydroxy-3-polyprenylbenzoate + Diphosphate (R05000, EC 2.5.1.39). Catalysed by 4-hydroxybenzoate polyprenyltransferase: ubiA (LBX01_00410).
  2-Polyprenyl-6-hydroxyphenol <=> 2-Polyprenyl-6-methoxyphenol. 2-Polyprenyl-6-hydroxyphenol + S-Adenosyl-L-methionine <=> 2-Polyprenyl-6-methoxyphenol + S-Adenosyl-L-homocysteine (R08769, EC 2.1.1.222). Catalysed by 2-polyprenyl-6-hydroxyphenyl methylase / 3-demethylubiquinone-9 3-methyltransferase: ubiG (LBX01_08180).
  3-Demethylubiquinol <=> Ubiquinol. S-Adenosyl-L-methionine + 3-Demethylubiquinol <=> S-Adenosyl-L-homocysteine + Ubiquinol (R12657, EC 2.1.1.64). Catalysed by 2-polyprenyl-6-hydroxyphenyl methylase / 3-demethylubiquinone-9 3-methyltransferase: ubiG.
  L-Cystathionine <=> L-Homocysteine. L-Cystathionine + H2O <=> L-Homocysteine + Ammonia + Pyruvate (R01286, EC 4.4.1.13). Catalysed by cysteine-S-conjugate beta-lyase: metC (LBX01_14575).
  L-Homocysteine <=> L-Methionine. 5-Methyltetrahydrofolate + L-Homocysteine <=> Tetrahydrofolate + L-Methionine (R00946, EC 2.1.1.13). Catalysed by 5-methyltetrahydrofolate--homocysteine methyltransferase: metH (LBX01_08815).
  5-Carboxy-2-pentenoyl-CoA <=> (3S)-3-Hydroxyadipyl-CoA. 5-Carboxy-2-pentenoyl-CoA + H2O <=> (3S)-3-Hydroxyadipyl-CoA (R06942, EC 4.2.1.17). Catalysed by enoyl-CoA hydratase: LBX01_10430.
  3-Oxoadipyl-CoA <=> Succinyl-CoA. Succinyl-CoA + Acetyl-CoA <=> CoA + 3-Oxoadipyl-CoA (R00829, EC 2.3.1.16). Catalysed by acetyl-CoA acyltransferase: LBX01_16245.
  3,4-Dihydroxy-L-phenylalanine <=> 4,5-seco-Dopa. 3,4-Dihydroxy-L-phenylalanine + Oxygen <=> 4,5-seco-Dopa (R08836, EC 1.13.11.-). Catalysed by 4,5-DOPA dioxygenase extradiol: ygiD (LBX01_01150).
  Coproporphyrin III <=> Fe-coproporphyrin III. Fe-coproporphyrin III + 2 H+ <=> Coproporphyrin III + Fe2+ (R11329, EC 4.99.1.9). Catalysed by protoporphyrin/coproporphyrin ferrochelatase: hemH.
  3-Hydroxy-L-kynurenine <=> 3-Hydroxyanthranilate. 3-Hydroxy-L-kynurenine + H2O <=> 3-Hydroxyanthranilate + L-Alanine (R02668, EC 3.7.1.3). Catalysed by kynureninase: kynU (LBX01_15895).
  (Z)-But-2-ene-1,2,3-tricarboxylate <=> (2S,3R)-3-Hydroxybutane-1,2,3-tricarboxylate. (2S,3R)-3-Hydroxybutane-1,2,3-tricarboxylate <=> (Z)-But-2-ene-1,2,3-tricarboxylate + H2O (R04425, EC 4.2.1.99). Catalysed by aconitate hydratase A / 2-methylisocitrate dehydratase: acnA.
  3-Methylcrotonyl-CoA <=> 3-Methylglutaconyl-CoA. ATP + 3-Methylcrotonyl-CoA + HCO3- <=> ADP + Orthophosphate + 3-Methylglutaconyl-CoA (R04138, EC 6.4.1.4). Catalysed by 3-methylcrotonyl-CoA carboxylase alpha subunit: LBX01_16010.
  D-Fructose 6-phosphate <=> D-Mannose 6-phosphate. D-Mannose 6-phosphate <=> D-Fructose 6-phosphate (R00772, EC 5.3.1.8). Catalysed by mannose-6-phosphate isomerase: LBX01_07220.
  Glycine <=> 5-Aminolevulinate. Succinyl-CoA + Glycine <=> 5-Aminolevulinate + CoA + CO2 (R00830, EC 2.3.1.37). Catalysed by 5-aminolevulinate synthase: hemA (LBX01_10610).
  Anthraniloyl-CoA <=> 2-Methylquinolin-4-ol. Anthraniloyl-CoA + 2 Malonyl-CoA <=> 2-Methylquinolin-4-ol + 3 CO2 + 3 CoA (R12049, EC 2.3.1.-). Catalysed by acyl carrier protein: LBX01_02325.
  Indoleglycerol phosphate <=> Indole. Indoleglycerol phosphate <=> Indole + D-Glyceraldehyde 3-phosphate (R02340, EC 4.2.1.20). Catalysed by tryptophan synthase alpha chain: trpA; tryptophan synthase beta chain: trpB.
  Pantetheine 4'-phosphate <=> Dephospho-CoA. ATP + Pantetheine 4'-phosphate <=> Diphosphate + Dephospho-CoA (R03035, EC 2.7.7.3). Catalysed by pantetheine-phosphate adenylyltransferase: coaD (LBX01_12415).
  Acetate <=> Acetyl-CoA. ATP + Acetate + CoA <=> AMP + Diphosphate + Acetyl-CoA (R00235, EC 6.2.1.1). Catalysed by acetyl-CoA synthetase: acs (LBX01_05315).
  5,10-Methylenetetrahydrofolate <=> 5-Methyltetrahydrofolate. 5-Methyltetrahydrofolate + NAD+ <=> 5,10-Methylenetetrahydrofolate + NADH + H+ (R07168, EC 1.5.1.54). Catalysed by methylenetetrahydrofolate reductase (NADH): metF (LBX01_08805).
  2-trans,6-trans-Farnesal <=> Farnesoic acid. 2-trans,6-trans-Farnesal + NAD+ + H2O <=> Farnesoic acid + NADH + H+ (R08146, EC 1.2.1.3). Catalysed by aldehyde dehydrogenase (NAD+): LBX01_06660.
  N-Carbamoyl-L-aspartate <=> (S)-Dihydroorotate. (S)-Dihydroorotate + H2O <=> N-Carbamoyl-L-aspartate (R01993, EC 3.5.2.3). Catalysed by dihydroorotase: LBX01_06355, pyrC (LBX01_15900).
  Orotate + 5-Phospho-alpha-D-ribose 1-diphosphate <=> Orotidine 5'-phosphate. Orotidine 5'-phosphate + Diphosphate <=> Orotate + 5-Phospho-alpha-D-ribose 1-diphosphate (R01870, EC 2.4.2.10). Catalysed by orotate phosphoribosyltransferase: pyrE (LBX01_13900).
  Orotidine 5'-phosphate <=> UMP. Orotidine 5'-phosphate <=> UMP + CO2 (R00965, EC 4.1.1.23). Catalysed by orotidine-5'-phosphate decarboxylase: pyrF (LBX01_13200).
  7,8-Diaminononanoate <=> Dethiobiotin. ATP + 7,8-Diaminononanoate + CO2 <=> ADP + Orthophosphate + Dethiobiotin (R03182, EC 6.3.3.3). Catalysed by dethiobiotin synthetase: bioD (LBX01_06050).
  Dethiobiotin <=> Biotin. Dethiobiotin + Sulfur donor + 2 S-Adenosyl-L-methionine + 2 e- + 2 H+ <=> Biotin + 2 L-Methionine + 2 5'-Deoxyadenosine (R01078, EC 2.8.1.6). Catalysed by biotin synthase: bioB (LBX01_10705).
  L-Threonine <=> 2-Oxobutanoate. L-Threonine <=> 2-Oxobutanoate + Ammonia (R00996, EC 4.3.1.19). Catalysed by threonine dehydratase: LBX01_09115.
  (2R)-3-Sulfolactate <=> 3-Sulfopyruvate. (2R)-3-Sulfolactate + NAD+ <=> 3-Sulfopyruvate + NADH + H+ (R07136, EC 1.1.1.37). Catalysed by malate dehydrogenase: mdh.
  L-Tyrosine <=> 3-(4-Hydroxyphenyl)pyruvate. L-Tyrosine + 2-Oxoglutarate <=> 3-(4-Hydroxyphenyl)pyruvate + L-Glutamate (R00734, EC 2.6.1.57). Catalysed by aromatic-amino-acid transaminase: LBX01_00855.
  4-Maleylacetoacetate <=> 4-Fumarylacetoacetate (R03181, EC 5.2.1.2). Catalysed by maleylacetoacetate isomerase: maiA (LBX01_07445).
  O-Phospho-L-homoserine <=> L-Threonine. O-Phospho-L-homoserine + H2O <=> L-Threonine + Orthophosphate (R01466, EC 4.2.3.1). Catalysed by threonine synthase: thrC (LBX01_13850).
  Dephospho-CoA <=> CoA. ATP + Dephospho-CoA <=> ADP + CoA (R00130, EC 2.7.1.24). Catalysed by dephospho-CoA kinase: coaE (LBX01_03425).
  N-Succinyl-L-glutamate 5-semialdehyde <=> N-Succinyl-L-glutamate. N-Succinyl-L-glutamate 5-semialdehyde + NAD+ + H2O <=> N-Succinyl-L-glutamate + NADH + H+ (R05049, EC 1.2.1.71). Catalysed by succinylglutamic semialdehyde dehydrogenase: astD (LBX01_00455).
  GTP <=> (8S)-3',8-Cyclo-7,8-dihydroguanosine 5'-triphosphate. GTP + S-Adenosyl-L-methionine + Reduced acceptor <=> (8S)-3',8-Cyclo-7,8-dihydroguanosine 5'-triphosphate + 5'-Deoxyadenosine + L-Methionine + Acceptor (R09394, EC 4.1.99.22). Catalysed by GTP 3',8-cyclase: moaA (LBX01_13830).
  (8S)-3',8-Cyclo-7,8-dihydroguanosine 5'-triphosphate <=> Precursor Z. (8S)-3',8-Cyclo-7,8-dihydroguanosine 5'-triphosphate + H2O <=> Precursor Z + Diphosphate (R11372, EC 4.6.1.17). Catalysed by cyclic pyranopterin monophosphate synthase: moaC (LBX01_12020).
  Molybdopterin <=> Adenylated molybdopterin. ATP + Molybdopterin <=> Diphosphate + Adenylated molybdopterin (R09726, EC 2.7.7.75). Catalysed by molybdopterin adenylyltransferase: moaB (LBX01_11655).
  L-Serine <=> Pyruvate. L-Serine <=> Pyruvate + Ammonia (R00220, EC 4.3.1.17, 4.3.1.19). Catalysed by L-serine dehydratase: LBX01_07945; threonine dehydratase: LBX01_09115.
  8-Amino-7-(carboxyamino)nonanoate <=> Dethiobiotin. 8-Amino-7-(carboxyamino)nonanoate + ATP <=> Dethiobiotin + ADP + Orthophosphate (R12934, EC 6.3.3.3). Catalysed by dethiobiotin synthetase: bioD.
  L-Histidine <=> Hercynine. L-Histidine + 3 S-Adenosyl-L-methionine + H+ <=> Hercynine + 3 S-Adenosyl-L-homocysteine (R01169, EC 2.1.1.44). Catalysed by L-histidine Nalpha-methyltransferase: egtD (LBX01_10510).
  N4-Acetylaminobutanal <=> 4-Acetamidobutanoate. N4-Acetylaminobutanal + NAD+ + H2O <=> 4-Acetamidobutanoate + NADH + H+ (R05050, EC 1.2.1.3). Catalysed by aldehyde dehydrogenase (NAD+): LBX01_06660.
  L-Glutamate <=> L-Glutamyl 5-phosphate. ATP + L-Glutamate <=> ADP + L-Glutamyl 5-phosphate (R00239, EC 2.7.2.11). Catalysed by glutamate 5-kinase: proB (LBX01_09365).
  Sulfate <=> Adenylyl sulfate. ATP + Sulfate <=> Diphosphate + Adenylyl sulfate (R00529, EC 2.7.7.4). Catalysed by bifunctional enzyme CysN/CysC: cysN (LBX01_09920); sulfate adenylyltransferase subunit 2: cysD (LBX01_09915).
  Adenylyl sulfate <=> 3'-Phosphoadenylyl sulfate. ATP + Adenylyl sulfate <=> ADP + 3'-Phosphoadenylyl sulfate (R00509, EC 2.7.1.25). Catalysed by bifunctional enzyme CysN/CysC: cysN.
  UDP-alpha-D-galactose <=> UDP-glucose. UDP-glucose <=> UDP-alpha-D-galactose (R00291, EC 5.1.3.2). Catalysed by UDP-glucose 4-epimerase: galE (LBX01_00135).
  2,5-Dioxopentanoate <=> 2-Oxoglutarate. 2,5-Dioxopentanoate + NADP+ + H2O <=> 2-Oxoglutarate + NADPH + H+ (R00264, EC 1.2.1.3). Catalysed by aldehyde dehydrogenase (NAD+): LBX01_06660.
  4-Amino-5-hydroxymethyl-2-methylpyrimidine <=> 4-Amino-2-methyl-5-(phosphooxymethyl)pyrimidine. ATP + 4-Amino-5-hydroxymethyl-2-methylpyrimidine <=> ADP + 4-Amino-2-methyl-5-(phosphooxymethyl)pyrimidine (R03471, EC 2.7.1.49). Catalysed by hydroxymethylpyrimidine/phosphomethylpyrimidine kinase: thiD.
  delta-Carotene <=> alpha-Carotene (R06962, EC 5.5.1.19). Catalysed by lycopene beta-cyclase: crtY.
  3-(Methylthio)propanoyl-CoA <=> 3-(Methylthio)acryloyl-CoA. 3-(Methylthio)propanoyl-CoA + Acceptor <=> 3-(Methylthio)acryloyl-CoA + Reduced acceptor (R11130, EC 1.3.99.41). Catalysed by 3-(methylsulfanyl)propanoyl-CoA dehydrogenase: LBX01_03320.
  Phenylpyruvate <=> L-Phenylalanine. L-Phenylalanine + 2-Oxoglutarate <=> Phenylpyruvate + L-Glutamate (R00694, EC 2.6.1.57). Catalysed by aromatic-amino-acid transaminase: LBX01_00855.
  Succinate semialdehyde <=> Succinate. Succinate semialdehyde + NAD+ + H2O <=> Succinate + NADH + H+ (R00713, EC 1.2.1.16). Catalysed by succinate-semialdehyde dehydrogenase / glutarate-semialdehyde dehydrogenase: LBX01_01230.
  Succinate semialdehyde <=> Succinate. Succinate semialdehyde + NADP+ + H2O <=> Succinate + NADPH + H+ (R00714, EC 1.2.1.16, 1.2.1.79). Catalysed by succinate-semialdehyde dehydrogenase / glutarate-semialdehyde dehydrogenase: LBX01_01230.
  Prephenate <=> L-Arogenate. Oxaloacetate + L-Arogenate <=> L-Aspartate + Prephenate (R01731, EC 2.6.1.57). Catalysed by aromatic-amino-acid transaminase: LBX01_00855.
  UDP-glucuronate <=> UDP-D-galacturonate (R01385, EC 5.1.3.6). Catalysed by UDP-glucuronate 4-epimerase: LBX01_03075, LBX01_03190.
  UDP-N-acetyl-alpha-D-glucosamine <=> UDP-N-acetyl-D-mannosamine (R00420, EC 5.1.3.14). Catalysed by UDP-N-acetylglucosamine 2-epimerase (non-hydrolysing): wecB (LBX01_03125).
  Hexadecanoic acid <=> Palmitoyl-CoA. ATP + Hexadecanoic acid + CoA <=> AMP + Palmitoyl-CoA + Diphosphate (R01280, EC 6.2.1.3). Catalysed by long-chain-fatty-acid---CoA ligase: LBX01_06780.
  Ubiquinone + NADH + H+ => Ubiquinol + NAD+. Ubiquinone + NADH + H+ + 4 H+ <=> Ubiquinol + NAD+ + 4 H+ (R11945, EC 7.1.1.2). Catalysed by NADH-quinone oxidoreductase subunit A: LBX01_11860; NADH-quinone oxidoreductase subunit E: nuoE (LBX01_11890); NADH-quinone oxidoreductase subunit F: nuoF (LBX01_11900); NADH-quinone oxidoreductase subunit G: nuoG (LBX01_11910); NADH-quinone oxidoreductase subunit H: nuoH (LBX01_11915); NADH-quinone oxidoreductase subunit I: nuoI (LBX01_11920); NADH-quinone oxidoreductase subunit K: nuoK (LBX01_11930); NADH-quinone oxidoreductase subunit L: nuoL (LBX01_11935); NADH-quinone oxidoreductase subunit N: nuoN (LBX01_11945).
  Thiosulfate <=> Sulfate. Thiosulfate + 5 H2O + 8 Ferricytochrome c <=> 2 Sulfate + 8 Ferrocytochrome c + 10 H+ (R10151). Catalysed by S-sulfosulfanyl-L-cysteine sulfohydrolase: LBX01_01975.
  2-Oxoadipate <=> Glutaryl-CoA. 2-Oxoadipate + CoA + NAD+ <=> Glutaryl-CoA + CO2 + NADH + H+ (R01933, EC 1.2.1.-). Catalysed by dihydrolipoyl dehydrogenase: lpdA; 2-oxoglutarate dehydrogenase E2 component (dihydrolipoamide succinyltransferase): odhB.
  Malonyl-[acyl-carrier protein] + Hexadecanoyl-[acp] <=> 3-Oxostearoyl-[acp]. Hexadecanoyl-[acp] + Malonyl-[acyl-carrier protein] <=> 3-Oxostearoyl-[acp] + Acyl-carrier protein + CO2 (R07762, EC 2.3.1.179). Catalysed by 3-oxoacyl-[acyl-carrier-protein] synthase II: fabF.
  3-Oxostearoyl-[acp] <=> (3R)-3-Hydroxyoctadecanoyl-[acyl-carrier protein]. 3-Oxostearoyl-[acp] + NADPH + H+ <=> (3R)-3-Hydroxyoctadecanoyl-[acyl-carrier protein] + NADP+ (R07763, EC 1.1.1.100). Catalysed by 3-oxoacyl-[acyl-carrier protein] reductase: LBX01_10925.
  (3R)-3-Hydroxyoctadecanoyl-[acyl-carrier protein] <=> (2E)-Octadecenoyl-[acp]. (3R)-3-Hydroxyoctadecanoyl-[acyl-carrier protein] <=> (2E)-Octadecenoyl-[acp] + H2O (R07764, EC 2.3.1.-, 4.2.1.-). Catalysed by 3-hydroxyacyl-[acyl-carrier-protein] dehydratase: fabZ.
  (2E)-Octadecenoyl-[acp] <=> Octadecanoyl-[acyl-carrier protein]. (2E)-Octadecenoyl-[acp] + NADH + H+ <=> Octadecanoyl-[acyl-carrier protein] + NAD+ (R07765, EC 1.3.1.9). Catalysed by enoyl-[acyl-carrier protein] reductase I: fabI.
  Retinol <=> Retinal. Retinol + NAD+ <=> Retinal + NADH + H+ (R02124, EC 1.1.1.1). Catalysed by alcohol dehydrogenase, propanol-preferring: adhP (LBX01_07030).
  CoA <=> Acyl-carrier protein. CoA + Apo-[acyl-carrier protein] <=> Adenosine 3',5'-bisphosphate + Acyl-carrier protein (R01625, EC 2.7.8.7). Catalysed by holo-[acyl-carrier protein] synthase: acpS (LBX01_13910).
  Pantetheine 4'-phosphate <=> Dephospho-CoA. Dephospho-CoA + H2O <=> Pantetheine 4'-phosphate + AMP (R03036, EC 3.6.1.9). Catalysed by nucleoside triphosphate diphosphatase: mazG (LBX01_12225).
  Poly-beta-hydroxybutyrate <=> (R)-3-((R)-3-Hydroxybutanoyloxy)butanoate. Poly-beta-hydroxybutyrate + H2O <=> Poly[(R)-3-hydroxybutanoate]x + (R)-3-((R)-3-Hydroxybutanoyloxy)butanoate (R05118, EC 3.1.1.75). Catalysed by poly(3-hydroxybutyrate) depolymerase: phaZ (LBX01_02710).
  Propanoyl-CoA <=> 2-Methylacetoacetyl-CoA. Propanoyl-CoA + Acetyl-CoA <=> CoA + 2-Methylacetoacetyl-CoA (R00927, EC 2.3.1.16). Catalysed by acetyl-CoA acyltransferase: LBX01_16245.
  2,5-Dichloro-4-oxohex-2-enedioate <=> 2,5-Dichloro-carboxymethylenebut-2-en-4-olide. 2,5-Dichloro-carboxymethylenebut-2-en-4-olide + H2O <=> 2,5-Dichloro-4-oxohex-2-enedioate (R06835, EC 3.1.1.45). Catalysed by carboxymethylenebutenolidase: LBX01_08210.
  L-Glutamate <=> L-Glutamine. L-Glutamine + H2O <=> L-Glutamate + Ammonia (R00256, EC 3.5.1.2, 6.3.5.5). Catalysed by carbamoyl-phosphate synthase large subunit: carB; carbamoyl-phosphate synthase small subunit: carA; phosphoribosylformylglycinamidine synthase subunit PurQ / glutaminase: purQ.
  L-Glutamate <=> D-Glutamate (R00260, EC 5.1.1.3). Catalysed by glutamate racemase: murI (LBX01_10615).
  2-Oxoglutarate <=> L-Glutamate. 2 L-Glutamate + NADP+ <=> L-Glutamine + 2-Oxoglutarate + NADPH + H+ (R00114, EC 1.4.1.13). Catalysed by glutamate synthase (NADPH) large chain: gltB.
  L-Glutamate <=> (S)-1-Pyrroline-5-carboxylate. (S)-1-Pyrroline-5-carboxylate + NAD+ + 2 H2O <=> L-Glutamate + NADH + H+ (R00707, EC 1.2.1.88). Catalysed by RHH-type transcriptional regulator, proline utilization regulon repressor / proline dehydrogenase / delta 1-pyrroline-5-carboxylate dehydrogenase: putA.
  L-erythro-4-Hydroxyglutamate <=> L-1-Pyrroline-3-hydroxy-5-carboxylate. L-1-Pyrroline-3-hydroxy-5-carboxylate + NAD+ + 2 H2O <=> L-erythro-4-Hydroxyglutamate + NADH + H+ (R04444, EC 1.2.1.88). Catalysed by RHH-type transcriptional regulator, proline utilization regulon repressor / proline dehydrogenase / delta 1-pyrroline-5-carboxylate dehydrogenase: putA.
  L-erythro-4-Hydroxyglutamate <=> L-1-Pyrroline-3-hydroxy-5-carboxylate. L-1-Pyrroline-3-hydroxy-5-carboxylate + NADP+ + 2 H2O <=> L-erythro-4-Hydroxyglutamate + NADPH + H+ (R04445, EC 1.2.1.88). Catalysed by RHH-type transcriptional regulator, proline utilization regulon repressor / proline dehydrogenase / delta 1-pyrroline-5-carboxylate dehydrogenase: putA.
  L-erythro-4-Hydroxyglutamate <=> L-4-Hydroxyglutamate semialdehyde. L-erythro-4-Hydroxyglutamate + NADH + H+ <=> L-4-Hydroxyglutamate semialdehyde + NAD+ + H2O (R05051, EC 1.2.1.88). Catalysed by RHH-type transcriptional regulator, proline utilization regulon repressor / proline dehydrogenase / delta 1-pyrroline-5-carboxylate dehydrogenase: putA.
  Glycine <=> L-Threonine. L-Threonine <=> Glycine + Acetaldehyde (R00751, EC 4.1.2.48). Catalysed by threonine aldolase: LBX01_05930.
  Pyruvate <=> (S)-Lactate. (S)-Lactate + 2 Ferricytochrome c <=> Pyruvate + 2 Ferrocytochrome c + 2 H+ (R00196, EC 1.1.2.3). Catalysed by L-lactate dehydrogenase (cytochrome): lldD (LBX01_05110).
  Acetate <=> Acetyl adenylate. ATP + Acetate <=> Diphosphate + Acetyl adenylate (R00316, EC 6.2.1.1). Catalysed by acetyl-CoA synthetase: acs.
  Acetyl adenylate <=> Acetyl-CoA. Acetyl adenylate + CoA <=> AMP + Acetyl-CoA (R00236, EC 6.2.1.1). Catalysed by acetyl-CoA synthetase: acs.
  Acetaldehyde <=> Acetate. Acetaldehyde + NAD+ + H2O <=> Acetate + NADH + H+ (R00710, EC 1.2.1.3). Catalysed by aldehyde dehydrogenase (NAD+): LBX01_06660.
  Acetaldehyde <=> Acetate. Acetaldehyde + NADP+ + H2O <=> Acetate + NADPH + H+ (R00711, EC 1.2.1.-). Catalysed by aldehyde dehydrogenase: LBX01_07035.
  alpha-D-Ribose 1,2-cyclic phosphate 5-phosphate <=> D-Ribose 1,5-bisphosphate. alpha-D-Ribose 1,2-cyclic phosphate 5-phosphate + H2O <=> D-Ribose 1,5-bisphosphate (R10205, EC 3.1.4.55). Catalysed by phosphoribosyl 1,2-cyclic phosphate phosphodiesterase: LBX01_12235.
  Pyruvate <=> Acetyl-CoA. Pyruvate + CoA + NAD+ <=> Acetyl-CoA + CO2 + NADH + H+ (R00209, EC 1.2.1.104). Catalysed by pyruvate dehydrogenase E1 component subunit alpha: pdhA (LBX01_12115); dihydrolipoyl dehydrogenase: lpdA; pyruvate dehydrogenase E2 component (dihydrolipoyllysine-residue acetyltransferase): LBX01_11285.
  Pyruvate <=> L-Cysteine. L-Cysteine + H2O <=> Hydrogen sulfide + Pyruvate + Ammonia (R00782, EC 4.4.1.13). Catalysed by cysteine-S-conjugate beta-lyase: metC.
  L-Cystine <=> Thiocysteine. L-Cystine + H2O <=> Pyruvate + Ammonia + Thiocysteine (R02408, EC 4.4.1.13). Catalysed by cysteine-S-conjugate beta-lyase: metC.
  Phosphoenolpyruvate <=> Pyruvate. Nucleoside triphosphate + Pyruvate <=> NDP + Phosphoenolpyruvate (R02320, EC 2.7.1.40). Catalysed by pyruvate kinase: pyk.
  Oxaloacetate <=> L-Aspartate. L-Aspartate + H2O + Oxygen <=> Oxaloacetate + Ammonia + Hydrogen peroxide (R00357, EC 1.4.3.16). Catalysed by L-aspartate oxidase: nadB.
  2-Oxoglutarate <=> Succinyl-CoA. 2-Oxoglutarate + CoA + NAD+ <=> Succinyl-CoA + CO2 + NADH + H+ (R08549, EC 1.2.1.105). Catalysed by dihydrolipoyl dehydrogenase: lpdA; 2-oxoglutarate dehydrogenase E2 component (dihydrolipoamide succinyltransferase): odhB.
  D-Glutamate <=> D-Glutamine. D-Glutamine + H2O <=> D-Glutamate + Ammonia (R01579, EC 3.5.1.2). Catalysed by phosphoribosylformylglycinamidine synthase subunit PurQ / glutaminase: purQ.
  2-Methylprop-2-enoyl-CoA <=> (S)-3-Hydroxyisobutyryl-CoA. 2-Methylprop-2-enoyl-CoA + H2O <=> (S)-3-Hydroxyisobutyryl-CoA (R04224, EC 4.2.1.17). Catalysed by enoyl-CoA hydratase: LBX01_10430.
  (S)-3-Hydroxyisobutyrate <=> (S)-Methylmalonate semialdehyde. (S)-3-Hydroxyisobutyrate + NAD+ <=> (S)-Methylmalonate semialdehyde + NADH + H+ (R05066, EC 1.1.1.31). Catalysed by 3-hydroxyisobutyrate dehydrogenase: mmsB (LBX01_10435).
  (S)-Methylmalonate semialdehyde <=> Methylmalonate. (S)-Methylmalonate semialdehyde + NAD+ + H2O <=> Methylmalonate + NADH + H+ (R03869, EC 1.2.1.3). Catalysed by aldehyde dehydrogenase (NAD+): LBX01_06660.
